One subsystem of Path2Models BMID000000140912, a genome-scale metabolic model of Dictyoglomus thermophilum (strain ATCC 35947 / DSM 3960 / H-6-12): 20 reactions and 40 genes.
The model assigns no subsystems; reactions are grouped by the KEGG pathway of their KEGG reaction, so a group may be only a fragment of its pathway. Arrows are two-way because the pipeline did not curate directions.

1. ATP:acetate phosphotransferase, EC 2.7.2.1, 2.7.2.15
   acetyl phosphate(2-) + ADP <=> acetate + ATP  (intracellular)
   Genes: DICTH_0789 or MetaCyc_GHF9_591_MONOMER or MetaCyc_GHF9_782_MONOMER

2. phosphate:oxaloacetate carboxy-lyase (adding phosphate;phosphoenolpyruvate-forming), EC 4.1.1.31
   H(+) + oxaloacetate + phosphate <=> CO(2) + H2O + phosphoenolpyruvate  (intracellular)
   Genes: DICTH_0332

3. pyruvate:ferredoxin 2-oxidoreductase (CoA-acetylating), EC 1.2.7.-, 1.2.7.1
   H(+) + CO(2) + reduced ferredoxin + acetyl-CoA(4-) <=> CoA + oxidized ferredoxin + pyruvate  (intracellular)
   Genes: DICTH_1983 or DICTH_1984 or DICTH_1985 or DICTH_1986 or DICTH_0303 or DICTH_0388 or MetaCyc_GHF9_1555_MONOMER or MetaCyc_GHF9_1965_MONOMER or MetaCyc_GHF9_1967_MONOMER

4. 2-oxoglutarate:ferredoxin oxidoreductase (decarboxylating), EC 1.2.7.3
   2 H(+) + CO(2) + 2 reduced ferredoxin + succinyl-CoA(5-) <=> CoA + 2 oxidized ferredoxin + 2-oxoglutarate  (intracellular)
   Genes: DICTH_1570 or DICTH_1571 or DICTH_0388

5. Isocitrate:NADP+ oxidoreductase (decarboxylating), EC 1.1.1.42
   CO(2) + 2-oxoglutarate + NADPH <=> NADP(+) + isocitrate(3-)  (intracellular)
   Genes: DICTH_1941

6. 5,10-methylenetetrahydrofolate:NADP+ oxidoreductase, EC 1.5.1.5
   (6R)-5,10-methylenetetrahydrofolate + NADP(+) <=> (6R)-5,10-methenyltetrahydrofolate + NADPH  (intracellular)
   Genes: DICTH_1526 or MetaCyc_GHF9_1512_MONOMER

7. 5,10-Methenyltetrahydrofolate 5-hydrolase (decyclizing), EC 3.5.4.9, 6.3.4.3
   H2O + (6R)-5,10-methenyltetrahydrofolate <=> H(+) + 10-formyltetrahydrofolate(2-)  (intracellular)
   Genes: DICTH_1526 or MetaCyc_GHF9_535_MONOMER

8. Formate:tetrahydrofolate ligase (ADP-forming), EC 3.5.4.9, 6.3.4.3
   ATP + formate + (6S)-5,6,7,8-tetrahydrofolate <=> 10-formyltetrahydrofolate(2-) + ADP + phosphate  (intracellular)
   Genes: DICTH_1527 or DICTH_0690 or DICTH_1311 or MetaCyc_GHF9_1513_MONOMER

9. formate:NADP+ oxidoreductase, EC 1.2.1.2, 1.2.1.43
   formate + NADP(+) <=> CO(2) + NADPH  (intracellular)
   Genes: DICTH_1781

10. carbon-monoxide,water:ferredoxin oxidoreductase, EC 1.2.7.4
   CO(2) + reduced ferredoxin <=> oxidized ferredoxin + H2O + carbon monoxide(1+)  (intracellular)
   Genes: DICTH_0169

11. ATP:pyruvate,phosphate phosphotransferase, EC 2.7.9.1
   pyruvate + ATP + phosphate <=> H(+) + diphosphate(3-) + AMP + phosphoenolpyruvate  (intracellular)
   Genes: DICTH_1202 or MetaCyc_GHF9_1190_MONOMER

12. ATP:pyruvate,water phosphotransferase, EC 2.7.9.2
   H2O + pyruvate + ATP <=> 2 H(+) + AMP + phosphoenolpyruvate + phosphate  (intracellular)
   Genes: DICTH_1686 or MetaCyc_GHF9_1190_MONOMER

13. Acetyl-CoA:carbon-dioxide ligase (ADP-forming), EC 6.4.1.2
   H(+) + malonyl-CoA(5-) + ADP + phosphate <=> acetyl-CoA(4-) + ATP + bicarbonate  (intracellular)
   Genes: DICTH_0896 or DICTH_0897 or DICTH_1281 or DICTH_1282

14. acetyl-CoA:phosphate acetyltransferase, EC 2.3.1.8
   CoA + acetyl phosphate(2-) <=> acetyl-CoA(4-) + phosphate  (intracellular)
   Genes: MetaCyc_GHF9_591_MONOMER

15. (3S)-3-carboxy-3-hydroxypropanoyl-CoA glyoxylate-lyase (acetyl-CoA-forming), EC 4.1.3.24
   acetyl-CoA(4-) + glyoxylate <=> (S)-malyl-CoA  (intracellular)

16. Succinate:(acceptor) oxidoreductase, EC 1.3.5.1, 1.3.99.1
   H(+) + succinate(2-) + FAD <=> H(+) + FADH2 + fumarate(2-)  (intracellular)
   Genes: DICTH_0324

17. (S)-malate hydro-lyase (fumarate-forming), EC 4.2.1.2
   H2O + fumarate(2-) <=> (S)-malate  (intracellular)
   Genes: DICTH_1225 or DICTH_1226 or MetaCyc_GHF9_1213_MONOMER or MetaCyc_GHF9_1214_MONOMER

18. (S)-malate:NAD+ oxidoreductase, EC 1.1.1.299, 1.1.1.37, 1.1.1.38
   H(+) + NADH(2-) + oxaloacetate <=> NAD(+) + (S)-malate  (intracellular)
   Genes: MetaCyc_GHF9_537_MONOMER

19. 5-methyltetrahydrofolate:NAD+ oxidoreductase, EC 1.5.1.20
   H(+) + NADH(2-) + (6R)-5,10-methylenetetrahydrofolate <=> 5-methyltetrahydrofolate(2-) + NAD(+)  (intracellular)
   Genes: MetaCyc_GHF9_1510_MONOMER

20. citrate hydro-lyase (cis-aconitate-forming), EC 4.2.1.3, 4.2.1.4
   H2O + cis-aconitate(3-) <=> citrate  (intracellular)
   Genes: MetaCyc_GHF9_1506_MONOMER

Genes: DICTH_1983, DICTH_1984, DICTH_1985, DICTH_1986, DICTH_0303, DICTH_0388, MetaCyc_GHF9_1555_MONOMER, MetaCyc_GHF9_1965_MONOMER, MetaCyc_GHF9_1967_MONOMER, DICTH_1570, DICTH_1571, DICTH_1225, DICTH_1226, MetaCyc_GHF9_1213_MONOMER, MetaCyc_GHF9_1214_MONOMER, DICTH_0789, MetaCyc_GHF9_591_MONOMER, MetaCyc_GHF9_782_MONOMER, DICTH_1941, DICTH_0332, DICTH_1202, MetaCyc_GHF9_1190_MONOMER, DICTH_0896, DICTH_0897, DICTH_1281, DICTH_1282, DICTH_0324, DICTH_1526, MetaCyc_GHF9_535_MONOMER, MetaCyc_GHF9_1512_MONOMER, DICTH_1527, DICTH_0690, DICTH_1311, MetaCyc_GHF9_1513_MONOMER, DICTH_0169, DICTH_1686, DICTH_1781, MetaCyc_GHF9_537_MONOMER, MetaCyc_GHF9_1506_MONOMER, MetaCyc_GHF9_1510_MONOMER

Subsystem: Carbon fixation pathways in prokaryotes